One subsystem of Mergem of CHO translated to metanetx (mergem v1.1.0) (natJimenez/eukaryo_methods), a genome-scale metabolic model of an organism or community that the file does not name: 6 reactions and 11 genes.

- pregnenolone + a reduced [NADPH-hemoprotein reductase] + dioxygen → 17-α-hydroxypregnenolone + an oxidized [NADPH-hemoprotein reductase] + H2O in the cytosol. pregnenolone 17-α-hydroxylase, encoded by gp_EGW__ZERO____ONE____NINE____SIX____TWO______FOUR____SIX______ONE__.
- 17-α-hydroxypregnenolone + a reduced [NADPH-hemoprotein reductase] + dioxygen → 3-β-hydroxyandrost-5-en-17-one + acetate + an oxidized [NADPH-hemoprotein reductase] + H2O + H+ in the cytosol. 17-α-hydroxypregnenolone 17,20-lyase, encoded by gp_EGW__ZERO____ONE____NINE____SIX____TWO______FOUR____SIX______ONE__.
- 3-β-hydroxyandrost-5-en-17-one + NAD+ ⇌ androst-5-ene-3,17-dione + NADH + H+ in the cytosol. dehydroepiandrosterone dehydrogenase, encoded by gp_EGW__ZERO____FIVE____ZERO____NINE____ONE______FOUR____SIX______ONE__ or gp_EGW__ZERO____THREE____EIGHT____SEVEN____THREE______FOUR____SIX______ONE__ or gp_EGW__ZERO____NINE____TWO____ZERO____EIGHT______FOUR____SIX______ONE__ or gp_EGW__ZERO____NINE____TWO____ONE____THREE______FOUR____SIX______ONE__ or gp_EGV__NINE____FOUR____ONE____THREE____NINE______FOUR____SIX______ONE__ or gp_EGW__ZERO____THREE____TWO____THREE____EIGHT______FOUR____SIX______ONE__.
- androst-5-ene-3,17-dione → androstenedione in the cytosol. 5-androstene-3,17-dione isomerase, encoded by gp_EGW__ZERO____SIX____ONE____ONE____FOUR______FOUR____SIX______ONE__ or gp_EGW__ZERO____NINE____TWO____ZERO____EIGHT______FOUR____SIX______ONE__ or gp_EGW__ZERO____THREE____TWO____THREE____EIGHT______FOUR____SIX______ONE__ or gp_EGW__ZERO____NINE____TWO____ONE____THREE______FOUR____SIX______ONE__.
- androstenedione + NADPH + H+ → testosterone + NADP+ in the cytosol. androstenedione reductase, encoded by gp_EGW__ZERO____FIVE____SIX____ONE____ZERO______FOUR____SIX______ONE__.
- testosterone + H+ + NADPH → 5α-dihydrotestosterone + NADP+ in the cytosol. testosterone reductase, encoded by gp_EGW__ONE____ONE____SIX____ZERO____ONE______FOUR____SIX______ONE__ or gp_EGV__NINE____ONE____NINE____NINE____SIX______FOUR____SIX______ONE__.

Subsystem: androgen biosynthesis